AGORA2 Salmonella enterica subsp enterica serovar Newport str CVM 22425: Others
Organism: Salmonella enterica subsp enterica serovar Newport str CVM 22425
7 reactions and 12 genes.

reaction | equation | compartment | EC | gene rule | PMID
Carnityl-CoA dehydratse | L-Carnitinyl-CoA <=> crotonobetainyl-CoA + Water | cytosol | 4.2.1.149 | SEEN425_RS24045 or WP_000004384.1 | -
2,3-dihydroxybenzoate adenylate synthase | 2,3-Dihydroxybenzoate + ATP + proton => (2,3-Dihydroxybenzoyl)adenylate + Diphosphate | cytosol | 2.7.7.58 | SEEN425_RS02005 or (WP_000679050.1 or WP_001236068.1) | -
Protein arginine iminohydrolase | L-Arginyl-Protein + Water + proton <=> Ammonium + Protein L-citrulline | cytosol | - | SEEN425_RS01590 | -
NADPH protein-disulfide oxidoreductase | Nicotinamide adenine dinucleotide phosphate + Protein dithiol <=> proton + Nicotinamide adenine dinucleotide phosphate - reduced + Protein disulfide | cytosol | - | SEEN425_RS22325 | -
Tricarballylate oxidase | Ubiquinone-8 + Tricarballylate => cis-Aconitate + Ubiquinol-8 | cytosol | - | SEEN425_RS02495 and SEEN425_RS02490 | -
triphosphoribosyl-dephospho-CoA synthase | ATP + Dephospho-CoA + proton <=> Adenine + 2-(5-triphosphoribosyl)-3-dephospho-CoA | cytosol | - | WP_000706208.1 or SEEN425_RS12715 | -
Peptide-methionine thioredoxin-disulfide S-oxidoreductase | Water + Peptide-L-methionine + Oxidized thioredoxin <=> Peptide-L-methionine (R)-S-oxide + Reduced thioredoxin | cytosol | - | SEEN425_RS06185 | -

Genes: SEEN425_RS24045, WP_000004384.1, SEEN425_RS02005, WP_000679050.1, WP_001236068.1, SEEN425_RS01590, SEEN425_RS22325, SEEN425_RS02495, SEEN425_RS02490, WP_000706208.1, SEEN425_RS12715, SEEN425_RS06185